halo_keggmodel_20 (Halo-GEM): Butanoate metabolism
Organism: an organism that the file does not name
30 reactions and 64 genes.

1. (R)-Malate:NAD+ oxidoreductase (decarboxylating) (R00215), EC 1.1.1.83
   NAD+ + (R)-Malate <-> NADH + CO2 + Pyruvate + H+  (system)
   Genes: g1020 or g0731
   Note: Included by getKEGGModelFromOrganism (using HMMs)

2. pyruvate:pyruvate acetaldehydetransferase (decarboxylating); (R00226), EC 2.2.1.6
   CO2 + (S)-2-Acetolactate <-> 2 Pyruvate  (system)
   Genes: g1284 or g1283
   Note: Included by getKEGGModelFromOrganism (using HMMs)

3. 4-aminobutanoate:pyruvate aminotransferase (R10178), EC 2.6.1.96
   Pyruvate + 4-Aminobutanoate <-> L-Alanine + Succinate semialdehyde  (system)
   Genes: g2840 or g2210 or g1478
   Note: Included by getKEGGModelFromOrganism (using HMMs)

4. succinate-semialdehyde:NAD+ oxidoreductase (R00713), EC 1.2.1.16, 1.2.1.24
   H2O + NAD+ + Succinate semialdehyde <-> NADH + Succinate + H+  (system)
   Genes: g0506 or g1462 or g0084 or g0125 or g1041 or g0887 or g1600
   Note: Included by getKEGGModelFromOrganism (using HMMs)

5. succinyl-CoA:acetoacetate CoA-transferase (R00410), EC 2.8.3.5
   Succinyl-CoA + Acetoacetate <-> Succinate + Acetoacetyl-CoA  (system)
   Genes: g3926 or g3925 or g2208
   Note: Included by getKEGGModelFromOrganism (using HMMs)

6. succinate-semialdehyde:NADP+ oxidoreductase (R00714), EC 1.2.1.16, 1.2.1.79
   H2O + NADP+ + Succinate semialdehyde <-> NADPH + Succinate + H+  (system)
   Genes: g0506 or g1462 or g0084 or g0125 or g1041 or g0887 or g1600
   Note: Included by getKEGGModelFromOrganism (using HMMs)

7. succinate:quinone oxidoreductase (R02164), EC 1.3.5.1, 1.3.5.4
   Succinate + Quinone <-> Fumarate + Hydroquinone (C15603)  (system)
   Genes: g3029 or g0137 or g3030 or g0136 or g3028 or g0135 or g0134
   Note: Included by getKEGGModelFromOrganism (using HMMs)

8. Acetyl-CoA:acetyl-CoA C-acetyltransferase (R00238), EC 2.3.1.9
   2 Acetyl-CoA <-> CoA + Acetoacetyl-CoA  (system)
   Genes: g2299 or g3280 or g3298 or g2206
   Note: Included by getKEGGModelFromOrganism (using HMMs)

9. (S)-3-Hydroxybutanoyl-CoA:NAD+ oxidoreductase (R01975), EC 1.1.1.35
   NAD+ + (S)-3-Hydroxybutanoyl-CoA <-> NADH + H+ + Acetoacetyl-CoA  (system)
   Genes: g2964 or g3307 or g2965 or g1729 or g1628
   Note: Included by getKEGGModelFromOrganism (using HMMs)

10. (S)-3-Hydroxybutanoyl-CoA:NADP+ oxidoreductase (R01976), EC 1.1.1.157
   NADP+ + (S)-3-Hydroxybutanoyl-CoA <-> NADPH + H+ + Acetoacetyl-CoA  (system)
   Genes: g1630 or g2964
   Note: Included by getKEGGModelFromOrganism (using HMMs)

11. (R)-3-Hydroxybutanoyl-CoA:NADP+ oxidoreductase (R01977), EC 1.1.1.36
   NADP+ + (R)-3-Hydroxybutanoyl-CoA <-> NADPH + H+ + Acetoacetyl-CoA  (system)
   Genes: g2384 or g0321 or g3283 or g0091
   Note: Included by getKEGGModelFromOrganism (using HMMs)

12. 4-aminobutanoate:2-oxoglutarate aminotransferase (R01648), EC 2.6.1.19
   2-Oxoglutarate + 4-Aminobutanoate <-> L-Glutamate + Succinate semialdehyde  (system)
   Genes: g1461 or g2668 or g0505 or g2840 or g2210 or g1605
   Note: Included by getKEGGModelFromOrganism (using HMMs)

13. L-glutamate 1-carboxy-lyase (4-aminobutanoate-forming) (R00261), EC 4.1.1.15
   L-Glutamate <-> CO2 + 4-Aminobutanoate  (system)
   Genes: g1819
   Note: Included by getKEGGModelFromOrganism (using HMMs)

14. 4-hydroxybutanoate:NADP+ oxidoreductase (R09281), EC 1.1.1.-
   NADP+ + 4-Hydroxybutanoic acid <-> NADPH + H+ + Succinate semialdehyde  (system)
   Genes: g0863
   Note: Included by getKEGGModelFromOrganism (using HMMs)

15. butanal:NAD+ oxidoreductase (CoA-acylating) (R01172), EC 1.2.1.10, 1.2.1.57, 1.2.1.87
   NAD+ + CoA + Butanal <-> NADH + H+ + Butanoyl-CoA  (system)
   Genes: g2371
   Note: Included by getKEGGModelFromOrganism (using HMMs)

16. butanoyl-CoA:NAD+ trans-2-oxidoreductase (R01171), EC 1.3.1.44
   NAD+ + Butanoyl-CoA <-> NADH + H+ + Crotonoyl-CoA  (system)
   Genes: g0855
   Note: Included by getKEGGModelFromOrganism (using HMMs)

17. butanoyl-CoA:electron-transfer flavoprotein 2,3-oxidoreductase (R01175), EC 1.3.3.6, 1.3.8.1, 1.3.8.7, 1.3.99.-
   FAD + Butanoyl-CoA <-> Crotonoyl-CoA + FADH2  (system)
   Genes: g0245 or g3297 or g0165
   Note: Included by getKEGGModelFromOrganism (using HMMs)

18. (S)-3-hydroxybutanoyl-CoA hydro-lyase (R03026), EC 4.2.1.17
   (S)-3-Hydroxybutanoyl-CoA <-> H2O + Crotonoyl-CoA  (system)
   Genes: g2964 or g3307 or g2965 or g1729 or g1628 or g2509 or g0244 or g1178
   Note: Included by getKEGGModelFromOrganism (using HMMs)

19. butanoyl-CoA:phosphate butanoyltransferase (R01174), EC 2.3.1.19
   Orthophosphate + Butanoyl-CoA <-> CoA + Butanoylphosphate  (system)
   Genes: g0105
   Note: Included by getKEGGModelFromOrganism (using HMMs)

20. butanoyl-CoA:acetate CoA-transferase (R01179), EC 2.8.3.8
   Acetate + Butanoyl-CoA <-> Acetyl-CoA + Butanoic acid  (system)
   Genes: g2209 or g3925 or g2208
   Note: Included by getKEGGModelFromOrganism (using HMMs)

21. (S)-3-hydroxy-3-methylglutaryl-CoA acetoacetate-lyase (acetyl-CoA-forming) (R01360), EC 4.1.3.4
   (S)-3-Hydroxy-3-methylglutaryl-CoA <-> Acetyl-CoA + Acetoacetate  (system)
   Genes: g0256
   Note: Included by getKEGGModelFromOrganism (using HMMs)

22. (R)-3-Hydroxybutanoate:NAD+ oxidoreductase (R01361), EC 1.1.1.30
   NAD+ + (R)-3-Hydroxybutanoate <-> NADH + H+ + Acetoacetate  (system)
   Genes: g3921 or g2084 or g0530
   Note: Included by getKEGGModelFromOrganism (using HMMs)

23. (R)-Acetoin:NAD+ oxidoreductase (R02855), EC 1.1.1.303
   NADH + H+ + Diacetyl -> NAD+ + (R)-Acetoin  (system)
   Genes: g3531 or g2736 or g3283 or g0091 or g3886 or g2084 or g2512 or g0530
   Note: Included by getKEGGModelFromOrganism (using HMMs)

24. (R,R)-Butane-2,3-diol:NAD+ oxidoreductase (R02946), EC 1.1.1.4
   NAD+ + (R,R)-Butane-2,3-diol <-> NADH + H+ + (R)-Acetoin  (system)
   Genes: g3531 or g2736 or g3283 or g0091 or g3886 or g2084 or g2512 or g0530
   Note: Included by getKEGGModelFromOrganism (using HMMs)

25. meso-2,3-butanediol:NAD+ oxidoreductase [(R)-acetoin forming] (R10505), EC 1.1.1.-
   NAD+ + meso-2,3-Butanediol <-> NADH + H+ + (R)-Acetoin  (system)
   Genes: g2736 or g3283 or g2857 or g0091 or g3886 or g2084 or g2512 or g0530
   Note: Included by getKEGGModelFromOrganism (using HMMs)

26. (S)-3-Hydroxybutanoyl-CoA 3-epimerase (R03276), EC 5.1.2.3
   (S)-3-Hydroxybutanoyl-CoA <-> (R)-3-Hydroxybutanoyl-CoA  (system)
   Genes: g3307
   Note: Included by getKEGGModelFromOrganism (using HMMs)

27. 2-Hydroxyglutarate:(acceptor) 2-oxidoreductase (R03534), EC 1.1.99.2
   2-Oxoglutarate + FADH2 -> FAD + 2-Hydroxyglutarate  (system)
   Genes: g0224
   Note: Included by getKEGGModelFromOrganism (using HMMs)

28. (S,S)-Butane-2,3-diol:NAD+ oxidoreductase (R03707), EC 1.1.1.76
   NAD+ + (S,S)-Butane-2,3-diol <-> NADH + H+ + (S)-Acetoin  (system)
   Genes: g2736 or g3283 or g2857 or g0091 or g3886 or g2084 or g2512 or g0530
   Note: Included by getKEGGModelFromOrganism (using HMMs)

29. meso-2,3-butanediol:NAD+ oxidoreductase [(S)-acetoin forming] (R10504), EC 1.1.1.-
   NAD+ + meso-2,3-Butanediol <-> NADH + H+ + (S)-Acetoin  (system)
   Genes: g3531
   Note: Included by getKEGGModelFromOrganism (using HMMs)

30. (S)-acetoin:NAD+ oxidoreductase (R09078), EC 1.1.1.304
   NADH + H+ + Diacetyl -> NAD+ + (S)-Acetoin  (system)
   Genes: g2736 or g3283 or g2857 or g0091 or g3886 or g2084 or g2512 or g0530
   Note: Included by getKEGGModelFromOrganism (using HMMs)